Biosynthesis of secondary metabolites - Paucimonas lemoignei (part 2 of 3)
KEGG pathway plg01110
Organism: Paucimonas lemoignei (Prokaryotes > Bacteria > Betaproteobacteria > Paucimonas)
The steps and any description are KEGG's general ones. This genome's genes are matched to them by orthology.

## Glyoxylate cycle (module M00012, partly present)
2) Citrate <=> cis-Aconitate. Citrate <=> cis-Aconitate + H2O (R01325, EC 4.2.1.3). Catalysed by aconitate hydratase 2 / 2-methylisocitrate dehydratase: acnB (NCTC10937_03643); aconitate hydratase A / 2-methylisocitrate dehydratase: acn (NCTC10937_03060), acnA (NCTC10937_03699).
3) cis-Aconitate <=> Isocitrate. Isocitrate <=> cis-Aconitate + H2O (R01900, EC 4.2.1.3). Catalysed by aconitate hydratase 2 / 2-methylisocitrate dehydratase: acnB; aconitate hydratase A / 2-methylisocitrate dehydratase: acn, acnA.
4) Isocitrate <=> Glyoxylate. Isocitrate <=> Succinate + Glyoxylate (R00479, EC 4.1.3.1). Catalysed by isocitrate/methylisocitrate lyase: aceA (NCTC10937_03532).
5) Acetyl-CoA + Glyoxylate <=> (S)-Malate. (S)-Malate + CoA <=> Acetyl-CoA + H2O + Glyoxylate (R00472, EC 2.3.3.9). Catalysed by malate synthase: glcB (NCTC10937_00546).
6) (S)-Malate <=> Oxaloacetate. Reaction R00342. No gene is listed for this step.

## Trehalose biosynthesis, D-glucose-1P => trehalose (module M00565, partly present)
1) D-Glucose 1-phosphate <=> ADP-glucose. Reaction R00948. No gene is listed for this step.
2) ADP-glucose <=> Amylose. ADP-glucose + Amylose <=> ADP + Amylose (R02421, EC 2.4.1.21). Catalysed by starch synthase: glgA (NCTC10937_02552).
3) Amylose <=> Starch (R02110, EC 2.4.1.18). Catalysed by 1,4-alpha-glucan branching enzyme: glgB (NCTC10937_02794).
4) Starch <=> Maltodextrin. Starch + n H2O <=> (n+1) Maltodextrin (R11261, EC 3.2.1.68). Catalysed by isoamylase: glgX (NCTC10937_02547).
5) Maltodextrin <=> 1-alpha-D-[(1->4)-alpha-D-Glucosyl](n-1)-alpha-D-glucopyranoside (R01824, EC 5.4.99.15). Catalysed by (1->4)-alpha-D-glucan 1-alpha-D-glucosylmutase: treY (NCTC10937_02549).
6) 1-alpha-D-[(1->4)-alpha-D-Glucosyl](n-1)-alpha-D-glucopyranoside <=> alpha,alpha-Trehalose. 1-alpha-D-[(1->4)-alpha-D-Glucosyl](n-1)-alpha-D-glucopyranoside + H2O <=> alpha,alpha-Trehalose + Maltodextrin (R11256, EC 3.2.1.141). Catalysed by maltooligosyltrehalose trehalohydrolase: treZ (NCTC10937_02551).

## Ornithine-ammonia cycle (module M00978, partly present)
1) Ammonia <=> L-Glutamine. ATP + L-Glutamate + Ammonia <=> ADP + Orthophosphate + L-Glutamine (R00253, EC 6.3.1.2). Catalysed by glutamine synthetase: puuA_1 (NCTC10937_00460), puuA_2 (NCTC10937_00463), puuA_3 (NCTC10937_01745), glnT (NCTC10937_03448), puuA_4 (NCTC10937_03848), glnA (NCTC10937_04987).
2) L-Glutamine <=> Carbamoyl phosphate. 2 ATP + L-Glutamine + HCO3- + H2O <=> 2 ADP + Orthophosphate + L-Glutamate + Carbamoyl phosphate (R00575, EC 6.3.5.5). Catalysed by carbamoyl-phosphate synthase large subunit: carB (NCTC10937_04526).
3) Carbamoyl phosphate <=> L-Citrulline. Carbamoyl phosphate + L-Ornithine <=> Orthophosphate + L-Citrulline (R01398, EC 2.1.3.3). Catalysed by ornithine carbamoyltransferase: argF (NCTC10937_04225).
4) L-Citrulline <=> N-(L-Arginino)succinate. ATP + L-Citrulline + L-Aspartate <=> AMP + Diphosphate + N-(L-Arginino)succinate (R01954, EC 6.3.4.5). Catalysed by argininosuccinate synthase: argG (NCTC10937_04217).
5) N-(L-Arginino)succinate <=> L-Arginine. N-(L-Arginino)succinate <=> Fumarate + L-Arginine (R01086, EC 4.3.2.1). Catalysed by argininosuccinate lyase: argH_1 (NCTC10937_00111), argH_2 (NCTC10937_00393), argH_3 (NCTC10937_03384), argH_4 (NCTC10937_04615).
6) L-Arginine <=> CO2 + Ammonia. Reaction R13308. No gene is listed for this step.

## Pantothenate biosynthesis, valine/L-aspartate => pantothenate (module M00119, partly present)
1) L-Valine <=> 3-Methyl-2-oxobutanoic acid. Reaction R01214 (ilvE), as in step 5 of module M00019.
2) 3-Methyl-2-oxobutanoic acid <=> 2-Dehydropantoate. 5,10-Methylenetetrahydrofolate + 3-Methyl-2-oxobutanoic acid + H2O <=> Tetrahydrofolate + 2-Dehydropantoate (R01226, EC 2.1.2.11). Catalysed by 3-methyl-2-oxobutanoate hydroxymethyltransferase: panB (NCTC10937_04499).
3) 2-Dehydropantoate <=> (R)-Pantoate. (R)-Pantoate + NADP+ <=> 2-Dehydropantoate + NADPH + H+ (R02472, EC 1.1.1.169). Catalysed by 2-dehydropantoate 2-reductase: panE (NCTC10937_01107), panE1 (NCTC10937_02257).
4) New starting compound: L-Aspartate <=> beta-Alanine. Reaction R00489. No gene is listed for this step.
5) (R)-Pantoate + beta-Alanine <=> Pantothenate. ATP + (R)-Pantoate + beta-Alanine <=> AMP + Diphosphate + Pantothenate (R02473, EC 6.3.2.1). Catalysed by pantoate--beta-alanine ligase: panC (NCTC10937_04500).

## C10-C20 isoprenoid biosynthesis, bacteria (module M00364, partly present)
1) Dimethylallyl diphosphate + Isopentenyl diphosphate <=> Geranyl diphosphate. Dimethylallyl diphosphate + Isopentenyl diphosphate <=> Diphosphate + Geranyl diphosphate (R01658, EC 2.5.1.1). Catalysed by geranylgeranyl diphosphate synthase, type II: ispA (NCTC10937_04812).
2) Geranyl diphosphate + Isopentenyl diphosphate <=> trans,trans-Farnesyl diphosphate. Geranyl diphosphate + Isopentenyl diphosphate <=> Diphosphate + trans,trans-Farnesyl diphosphate (R02003, EC 2.5.1.10). Catalysed by geranylgeranyl diphosphate synthase, type II: ispA.
3) trans,trans-Farnesyl diphosphate + Isopentenyl diphosphate <=> Geranylgeranyl diphosphate. trans,trans-Farnesyl diphosphate + Isopentenyl diphosphate <=> Diphosphate + Geranylgeranyl diphosphate (R02061, EC 2.5.1.29). Catalysed by geranylgeranyl diphosphate synthase, type II: ispA.

## Further reactions
3-Oxo-OPC8-CoA <=> OPC6-CoA. OPC6-CoA + Acetyl-CoA <=> CoA + 3-Oxo-OPC8-CoA (R07891, EC 2.3.1.16). Catalysed by acetyl-CoA acyltransferase: fadA_2 (NCTC10937_01945).
3-Oxo-OPC6-CoA <=> OPC4-CoA. OPC4-CoA + Acetyl-CoA <=> CoA + 3-Oxo-OPC6-CoA (R07895, EC 2.3.1.16). Catalysed by acetyl-CoA acyltransferase: fadA_2.
3-Oxo-OPC4-CoA <=> (+)-7-Isojasmonic acid CoA. (+)-7-Isojasmonic acid CoA + Acetyl-CoA <=> CoA + 3-Oxo-OPC4-CoA (R07899, EC 2.3.1.16). Catalysed by acetyl-CoA acyltransferase: fadA_2.
Acetyl-CoA <=> Acetoacetyl-CoA. 2 Acetyl-CoA <=> CoA + Acetoacetyl-CoA (R00238, EC 2.3.1.16, 2.3.1.9). Catalysed by acetyl-CoA C-acetyltransferase: fadA_1 (NCTC10937_01853), thlA_1 (NCTC10937_02800), thlA_2 (NCTC10937_04504), fadI (NCTC10937_04740); acetyl-CoA acyltransferase: fadA_2.
trans-Anhydromevalonate 5-phosphate <=> Isopentenyl phosphate. trans-Anhydromevalonate 5-phosphate <=> Isopentenyl phosphate + CO2 (R12895, EC 4.1.1.126). Catalysed by flavin prenyltransferase: NCTC10937_04800.
1,4-Dihydroxy-2-naphthoyl-CoA <=> 1,4-Dihydroxy-2-naphthoate. 1,4-Dihydroxy-2-naphthoyl-CoA + H2O <=> 1,4-Dihydroxy-2-naphthoate + CoA (R07262, EC 3.1.2.28). Catalysed by 1,4-dihydroxy-2-naphthoyl-CoA hydrolase: ydiI (NCTC10937_03270).
2-Phosphoglycolate <=> Glycolate. 2-Phosphoglycolate + H2O <=> Glycolate + Orthophosphate (R01334, EC 3.1.3.18). Catalysed by phosphoglycolate phosphatase: NCTC10937_00058, ppaX_3 (NCTC10937_01702), gph_2 (NCTC10937_04923).
Glycolate + Oxygen <=> Glyoxylate + Hydrogen peroxide (R00475, EC 1.1.3.15). Catalysed by glycolate dehydrogenase FAD-linked subunit: NCTC10937_01906; glycolate dehydrogenase FAD-binding subunit: glcE (NCTC10937_01905); glycolate dehydrogenase iron-sulfur subunit: lutA (NCTC10937_01904).
Hydrogen peroxide <=> Oxygen. 2 Hydrogen peroxide <=> Oxygen + 2 H2O (R00009, EC 1.11.1.6). Catalysed by catalase: katE (NCTC10937_00083), srpA (NCTC10937_03005), katA (NCTC10937_04842), katB (NCTC10937_05258).
Glyoxylate + L-Glutamate <=> 2-Oxoglutarate + Glycine. Glycine + 2-Oxoglutarate <=> Glyoxylate + L-Glutamate (R00372, EC 2.6.1.-). Catalysed by 2-aminoadipate transaminase: lysN (NCTC10937_01822).
Glycine <=> L-Serine. 5,10-Methylenetetrahydrofolate + Glycine + H2O <=> Tetrahydrofolate + L-Serine (R00945, EC 2.1.2.1). Catalysed by glycine hydroxymethyltransferase: glyA2 (NCTC10937_00530), glyA (NCTC10937_00922).
Hydroxypyruvate <=> D-Glycerate. D-Glycerate + NAD+ <=> Hydroxypyruvate + NADH + H+ (R01388, EC 1.1.1.29, 1.1.1.81). Catalysed by glycerate dehydrogenase: hprA (NCTC10937_04358); glyoxylate/hydroxypyruvate/2-ketogluconate reductase: ghrB_2 (NCTC10937_04307); glyoxylate/hydroxypyruvate reductase: ghrA_2 (NCTC10937_02677), ghrA_4 (NCTC10937_04612).
Hydroxypyruvate <=> D-Glycerate. D-Glycerate + NADP+ <=> Hydroxypyruvate + NADPH + H+ (R01392, EC 1.1.1.79, 1.1.1.81). Catalysed by glyoxylate/hydroxypyruvate/2-ketogluconate reductase: ghrB_2; glyoxylate/hydroxypyruvate reductase: ghrA_2, ghrA_4.
Glycine <=> Ammonia. Glycine + Tetrahydrofolate + NAD+ <=> 5,10-Methylenetetrahydrofolate + Ammonia + CO2 + NADH + H+ (R01221, EC 1.4.1.27). Catalysed by glycine cleavage system P protein (glycine dehydrogenase): gcvP (NCTC10937_04243); dihydrolipoyl dehydrogenase: lpdG (NCTC10937_03288), lpd3 (NCTC10937_05253); glycine cleavage system T protein (aminomethyltransferase): gcvT2 (NCTC10937_04244), gcvT_2 (NCTC10937_05106); glycine cleavage system H protein: gcvH_1 (NCTC10937_04242), gcvH_2 (NCTC10937_05107).
Demethylmenaquinol <=> Menaquinol. Demethylmenaquinol + S-Adenosyl-L-methionine <=> Menaquinol + S-Adenosyl-L-homocysteine (R09736, EC 2.1.1.163). Catalysed by demethylmenaquinone methyltransferase / 2-methoxy-6-polyprenyl-1,4-benzoquinol methylase: ubiE_1.
3,4-Dihydroxy-L-phenylalanine <=> 4,5-seco-Dopa. 3,4-Dihydroxy-L-phenylalanine + Oxygen <=> 4,5-seco-Dopa (R08836, EC 1.13.11.-). Catalysed by 4,5-DOPA dioxygenase extradiol: ygiD (NCTC10937_03927).
D-Fructose 6-phosphate <=> D-Mannose 6-phosphate. D-Mannose 6-phosphate <=> D-Fructose 6-phosphate (R00772, EC 5.3.1.8). Catalysed by mannose-1-phosphate guanylyltransferase / mannose-6-phosphate isomerase: algA_1 (NCTC10937_01934), algA_2 (NCTC10937_04294).
D-Mannose 6-phosphate <=> D-Mannose 1-phosphate (R01818, EC 5.4.2.8). Catalysed by phosphomannomutase / phosphoglucomutase: algC (NCTC10937_00185).
D-Mannose 1-phosphate <=> GDP-mannose. GTP + D-Mannose 1-phosphate <=> Diphosphate + GDP-mannose (R00885, EC 2.7.7.13). Catalysed by mannose-1-phosphate guanylyltransferase: algA_3 (NCTC10937_04667); mannose-1-phosphate guanylyltransferase / mannose-6-phosphate isomerase: algA_1, algA_2.
Indoleglycerol phosphate <=> Indole. Indoleglycerol phosphate <=> Indole + D-Glyceraldehyde 3-phosphate (R02340, EC 4.2.1.20). Catalysed by tryptophan synthase alpha chain: trpA; tryptophan synthase beta chain: trpB.
L-Methionine <=> S-Adenosyl-L-methionine. Orthophosphate + Diphosphate + S-Adenosyl-L-methionine <=> ATP + L-Methionine + H2O (R00177, EC 2.5.1.6). Catalysed by S-adenosylmethionine synthetase: metK (NCTC10937_00401).
L-4-Hydroxyphenylglycine + L-Arginine + L-Serine <=> Nocardicin G. 5 ATP + 3 L-4-Hydroxyphenylglycine + L-Arginine + L-Serine + H2O <=> 5 AMP + 5 Diphosphate + Nocardicin G + L-4-Hydroxyphenylglycyl-L-arginine (R10880). Catalysed by MbtH protein: mbtH (NCTC10937_03969).
L-Arogenate <=> L-Phenylalanine. L-Arogenate <=> L-Phenylalanine + H2O + CO2 (R00691, EC 4.2.1.51, 4.2.1.91). Catalysed by cyclohexadienyl dehydratase: pheC; chorismate mutase / prephenate dehydratase: pheA.
3-Dehydroshikimate <=> 3,4-Dihydroxybenzoate. 3-Dehydroshikimate <=> 3,4-Dihydroxybenzoate + H2O (R01627, EC 4.2.1.118). Catalysed by 3-dehydroshikimate dehydratase: hpd (NCTC10937_03702).
L-Glutamate + L-Cysteine => gamma-L-Glutamyl-L-cysteine. ATP + L-Glutamate + L-Cysteine <=> ADP + Orthophosphate + gamma-L-Glutamyl-L-cysteine (R00894, EC 6.3.2.2). Catalysed by glutamate---cysteine ligase: gshA (NCTC10937_00225).
trans,trans-Farnesyl diphosphate <=> di-trans,poly-cis-Undecaprenyl diphosphate. trans,trans-Farnesyl diphosphate + 8 Isopentenyl diphosphate <=> di-trans,poly-cis-Undecaprenyl diphosphate + 8 Diphosphate (R06447, EC 2.5.1.31). Catalysed by undecaprenyl diphosphate synthase: uppS (NCTC10937_01471).
trans,trans-Farnesyl diphosphate <=> all-trans-Octaprenyl diphosphate. trans,trans-Farnesyl diphosphate + 5 Isopentenyl diphosphate <=> all-trans-Octaprenyl diphosphate + 5 Diphosphate (R09248, EC 2.5.1.90). Catalysed by octaprenyl-diphosphate synthase: ispB (NCTC10937_00934).
Acyl-carrier protein + Malonyl-CoA <=> Malonyl-[acyl-carrier protein]. Malonyl-CoA + Acyl-carrier protein <=> CoA + Malonyl-[acyl-carrier protein] (R01626, EC 2.3.1.39). Catalysed by [acyl-carrier-protein] S-malonyltransferase: fabD_1 (NCTC10937_01708).
Acetyl-CoA <=> Malonyl-CoA. ATP + Acetyl-CoA + HCO3- <=> ADP + Orthophosphate + Malonyl-CoA (R00742, EC 6.4.1.2). Catalysed by acetyl-CoA carboxylase, biotin carboxylase subunit: accC_2 (NCTC10937_00845), accC_3 (NCTC10937_03245); acetyl-CoA carboxylase carboxyl transferase subunit alpha: accA (NCTC10937_01483); acetyl-CoA carboxylase carboxyl transferase subunit beta: accD_1 (NCTC10937_01726); acetyl-CoA carboxylase biotin carboxyl carrier protein: accB_1 (NCTC10937_00846), accB_2 (NCTC10937_03244); acetyl-CoA/propionyl-CoA/long-chain acyl-CoA carboxylase, biotin carboxylase, biotin carboxyl carrier protein: accC_1 (NCTC10937_00265).
Acetaldehyde <=> Acetate. Acetaldehyde + NAD+ + H2O <=> Acetate + NADH + H+ (R00710, EC 1.2.1.3). Catalysed by aldehyde dehydrogenase (NAD+): NCTC10937_01746, puuC3 (NCTC10937_02751), gbsA (NCTC10937_04418).
Acetate <=> Acetyl-CoA. ATP + Acetate + CoA <=> AMP + Diphosphate + Acetyl-CoA (R00235, EC 6.2.1.1). Catalysed by acetyl-CoA synthetase: acs (NCTC10937_03879), acsA (NCTC10937_04502).
Propanoyl-CoA + Acetyl-CoA <=> 2-Methylacetoacetyl-CoA. Propanoyl-CoA + Acetyl-CoA <=> CoA + 2-Methylacetoacetyl-CoA (R00927, EC 2.3.1.16). Catalysed by acetyl-CoA acyltransferase: fadA_2.
cis-beta-D-Glucosyl-2-hydroxycinnamate <=> cis-2-Hydroxycinnamate. cis-beta-D-Glucosyl-2-hydroxycinnamate + H2O <=> cis-2-Hydroxycinnamate + D-Glucose (R04998, EC 3.2.1.21). Catalysed by beta-glucosidase: bglX (NCTC10937_01276), bglB_1 (NCTC10937_03134), bglB_2 (NCTC10937_03366).
Acetaldehyde <=> Acetate. Acetaldehyde + NADP+ + H2O <=> Acetate + NADPH + H+ (R00711, EC 1.2.1.-). Catalysed by aldehyde dehydrogenase: aldB (NCTC10937_04802).
Malonyl-CoA <=> Dodecanoyl-[acyl-carrier protein]. Malonyl-CoA + Acetyl-CoA <=> Dodecanoyl-[acyl-carrier protein] (R11671). Catalysed by 3-oxoacyl-[acyl-carrier protein] reductase: fabG_1 (NCTC10937_00620), fabG_2 (NCTC10937_01709), fabG_3 (NCTC10937_01743), fabG_4 (NCTC10937_01865), NCTC10937_02290, cpnA_2 (NCTC10937_02752), fabG_11 (NCTC10937_03075), fabG_14 (NCTC10937_04741); enoyl-[acyl-carrier protein] reductase I: fabI (NCTC10937_03670); [acyl-carrier-protein] S-malonyltransferase: fabD_1.
4-Hydroxybenzoyl-CoA <=> 4-Hydroxybenzoate. 4-Hydroxybenzoyl-CoA + H2O <=> 4-Hydroxybenzoate + CoA (R01301, EC 3.1.2.23). Catalysed by 4-hydroxybenzoyl-CoA thioesterase: ybgC (NCTC10937_01537).
Oxaloacetate <=> Phosphoenolpyruvate. ATP + Oxaloacetate <=> ADP + Phosphoenolpyruvate + CO2 (R00341, EC 4.1.1.49). Catalysed by phosphoenolpyruvate carboxykinase (ATP): pckA_1 (NCTC10937_00235).
Pyruvate <=> Phosphoenolpyruvate. ATP + Pyruvate + H2O <=> AMP + Phosphoenolpyruvate + Orthophosphate (R00199, EC 2.7.9.2). Catalysed by pyruvate, water dikinase: ppsA (NCTC10937_02043).
Pyruvate <=> Phosphoenolpyruvate. ATP + Pyruvate <=> ADP + Phosphoenolpyruvate (R00200, EC 2.7.1.40). Catalysed by pyruvate kinase: pykA (NCTC10937_01237), pyk (NCTC10937_02399).
Pyruvate <=> Acetyl-CoA. Pyruvate + CoA + NAD+ <=> Acetyl-CoA + CO2 + NADH + H+ (R00209, EC 1.2.1.104). Catalysed by pyruvate dehydrogenase E1 component: aceE (NCTC10937_00689); dihydrolipoyl dehydrogenase: lpdG, lpd3; pyruvate dehydrogenase E2 component (dihydrolipoyllysine-residue acetyltransferase): aceF (NCTC10937_00688).
4-Coumarate <=> 4-Hydroxystyrene. 4-Coumarate <=> 4-Hydroxystyrene + CO2 (R02952, EC 4.1.1.102). Catalysed by flavin prenyltransferase: NCTC10937_04800.
Sinapyl alcohol <=> Syringyl lignin (R03919, EC 1.11.1.21). Catalysed by catalase-peroxidase: katG (NCTC10937_01763).
Dopamine <=> 3,4-Dihydroxyphenylacetaldehyde. Dopamine + H2O + Oxygen <=> 3,4-Dihydroxyphenylacetaldehyde + Ammonia + Hydrogen peroxide (R04300, EC 1.4.3.4). Catalysed by monoamine oxidase: puo (NCTC10937_00437).
L-Tyrosine <=> 3-(4-Hydroxyphenyl)pyruvate. L-Tyrosine + 2-Oxoglutarate <=> 3-(4-Hydroxyphenyl)pyruvate + L-Glutamate (R00734, EC 2.6.1.57, 2.6.1.9). Catalysed by histidinol-phosphate aminotransferase: hisC, hisC2; aromatic-amino-acid transaminase: tyrB_1, tyrB_2.
Coniferyl alcohol <=> Guaiacyl lignin (R02596, EC 1.11.1.21). Catalysed by catalase-peroxidase: katG.
4-Coumaryl alcohol <=> p-Hydroxyphenyl lignin (R04007, EC 1.11.1.21). Catalysed by catalase-peroxidase: katG.
Dimethylallyl diphosphate <=> tRNA containing 6-isopentenyladenosine. Dimethylallyl diphosphate + tRNA adenine <=> Diphosphate + tRNA containing 6-isopentenyladenosine (R01122, EC 2.5.1.75). Catalysed by tRNA dimethylallyltransferase: miaA (NCTC10937_00754).
Dimethylallyl diphosphate <=> 1-Hydroxy-2-methyl-2-butenyl 4-diphosphate. Dimethylallyl diphosphate + 2 Oxidized ferredoxin + H2O <=> 1-Hydroxy-2-methyl-2-butenyl 4-diphosphate + 2 Reduced ferredoxin + 2 H+ (R08210, EC 1.17.7.4). Catalysed by 4-hydroxy-3-methylbut-2-en-1-yl diphosphate reductase: ispH.
Menaquinone <=> Menaquinol. Menaquinone + H+ + NADH <=> Menaquinol + NAD+ (R02964, EC 1.6.5.2). Catalysed by NAD(P)H dehydrogenase (quinone): kefF_1 (NCTC10937_01383), kefF_2 (NCTC10937_01994), NCTC10937_04003; NAD(P)H dehydrogenase (quinone): wrbA (NCTC10937_04052); NAD(P)H dehydrogenase (quinone): qorB (NCTC10937_02328).
2,3-Dihydroxybenzoate <=> Enterochelin. 6 ATP + 3 2,3-Dihydroxybenzoate + 3 L-Serine <=> Enterochelin + 6 AMP + 6 Diphosphate (R07644, EC 6.3.2.14). Catalysed by enterobactin synthetase component D / holo-[acyl-carrier protein] synthase: NCTC10937_04064.
Phylloquinol <=> Phylloquinone. Phylloquinone + NADH + H+ <=> Phylloquinol + NAD+ (R03816, EC 1.6.5.2). Catalysed by NAD(P)H dehydrogenase (quinone): kefF_1, kefF_2, NCTC10937_04003; NAD(P)H dehydrogenase (quinone): wrbA; NAD(P)H dehydrogenase (quinone): qorB.
L-Valine <=> 3-Methyl-2-oxobutanoic acid. L-Valine + Pyruvate <=> 3-Methyl-2-oxobutanoic acid + L-Alanine (R01215, EC 2.6.1.66). Catalysed by alanine-synthesizing transaminase: NCTC10937_03924.
L-Valine <=> 3-Methyl-2-oxobutanoic acid. L-Valine + H2O + NAD+ <=> 3-Methyl-2-oxobutanoic acid + Ammonia + NADH + H+ (R01434, EC 1.4.1.9). Catalysed by leucine dehydrogenase: ldh (NCTC10937_04329).
L-Isoleucine <=> (S)-3-Methyl-2-oxopentanoic acid. L-Isoleucine + NAD+ + H2O <=> (S)-3-Methyl-2-oxopentanoic acid + Ammonia + NADH + H+ (R02196, EC 1.4.1.9). Catalysed by leucine dehydrogenase: ldh.
2-Oxoglutarate <=> Succinyl-CoA. 2-Oxoglutarate + CoA + NAD+ <=> Succinyl-CoA + CO2 + NADH + H+ (R08549, EC 1.2.1.105). Catalysed by 2-oxoglutarate dehydrogenase E1 component: sucA (NCTC10937_03290); dihydrolipoyl dehydrogenase: lpdG, lpd3; 2-oxoglutarate dehydrogenase E2 component (dihydrolipoamide succinyltransferase): sucB (NCTC10937_03289).
L-Glutamate <=> 2-Oxoglutarate. 2 L-Glutamate + NADP+ <=> L-Glutamine + 2-Oxoglutarate + NADPH + H+ (R00114, EC 1.4.1.13). Catalysed by glutamate synthase (NADPH) large chain: gltB_1 (NCTC10937_00612); glutamate synthase (NADPH) small chain: gltD (NCTC10937_00613).
L-Glutamate <=> L-Glutamyl 5-phosphate. ATP + L-Glutamate <=> ADP + L-Glutamyl 5-phosphate (R00239, EC 2.7.2.11). Catalysed by glutamate 5-kinase: proB (NCTC10937_00938).
L-Glutamate <=> N-Acetyl-L-glutamate. Acetyl-CoA + L-Glutamate <=> CoA + N-Acetyl-L-glutamate (R00259, EC 2.3.1.1). Catalysed by glutamate N-acetyltransferase / amino-acid N-acetyltransferase: argJ (NCTC10937_01103); amino-acid N-acetyltransferase: argA (NCTC10937_00224); N-acetylglutamate synthase: ypeA (NCTC10937_04445).
N-Acetyl-L-glutamate <=> N-Acetyl-L-glutamate 5-phosphate. ATP + N-Acetyl-L-glutamate <=> ADP + N-Acetyl-L-glutamate 5-phosphate (R02649, EC 2.7.2.8). Catalysed by acetylglutamate kinase: argB (NCTC10937_00186).
L-Glutamate + L-Aspartate 4-semialdehyde <=> 2-Oxoglutarate + L-2,4-Diaminobutanoate (R06977, EC 2.6.1.76). Catalysed by diaminobutyrate-2-oxoglutarate transaminase: dat (NCTC10937_03965).
Uroporphyrinogen I <=> Coproporphyrinogen I. Uroporphyrinogen I <=> Coproporphyrinogen I + 4 CO2 (R04972, EC 4.1.1.37). Catalysed by uroporphyrinogen decarboxylase: hemE.
Protoporphyrin <=> Magnesium protoporphyrin. ATP + Protoporphyrin + Magnesium cation + H2O <=> ADP + Orthophosphate + Magnesium protoporphyrin + 2 H+ (R03877, EC 6.6.1.1). Catalysed by magnesium chelatase subunit I: bchI (NCTC10937_02532).
Heme <=> Heme O. Heme + H2O + trans,trans-Farnesyl diphosphate <=> Heme O + Diphosphate (R07411, EC 2.5.1.141). Catalysed by heme o synthase: cyoE_1 (NCTC10937_00078), cyoE_2 (NCTC10937_01200).
Heme O <=> Heme A. Heme O + H2O + 2 Acceptor <=> Heme A + 2 Reduced acceptor (R07412, EC 1.17.99.9). Catalysed by heme a synthase: NCTC10937_00077.
Heme <=> Biliverdin-IX-delta. Heme + 3 Reduced acceptor + 3 Oxygen <=> Biliverdin-IX-delta + CO + Fe2+ + 3 Acceptor + 3 H2O (R11816, EC 1.14.99.58). Catalysed by heme oxygenase (biliverdin-IX-beta and delta-forming): NCTC10937_01155; heme oxygenase (biliverdin-IX-beta and delta-forming): NCTC10937_01113.
3-Phospho-D-glycerate <=> 3-Phospho-D-glyceroyl phosphate. ATP + 3-Phospho-D-glycerate <=> ADP + 3-Phospho-D-glyceroyl phosphate (R01512, EC 2.7.2.3). Catalysed by phosphoglycerate kinase: pgk (NCTC10937_00405).
3-Phospho-D-glycerate <=> 3-Phosphonooxypyruvate. 3-Phospho-D-glycerate + NAD+ <=> 3-Phosphonooxypyruvate + NADH + H+ (R01513, EC 1.1.1.95). Catalysed by D-3-phosphoglycerate dehydrogenase / 2-oxoglutarate reductase: serA_1 (NCTC10937_00476), serA_2 (NCTC10937_03178).
L-Serine <=> Pyruvate. L-Serine <=> Pyruvate + Ammonia (R00220, EC 4.3.1.17, 4.3.1.19). Catalysed by L-serine dehydratase: sdaA (NCTC10937_04420); threonine dehydratase: ilvA-2 (NCTC10937_00482), ilvA_1 (NCTC10937_01759), ilvA_2 (NCTC10937_01987).
L-Serine <=> O-Phospho-L-serine. O-Phospho-L-serine + H2O <=> L-Serine + Orthophosphate (R00582, EC 3.1.3.3). Catalysed by phosphoserine phosphatase: serB_2 (NCTC10937_00738).
O-Phospho-L-serine <=> 3-Phosphonooxypyruvate. O-Phospho-L-serine + 2-Oxoglutarate <=> 3-Phosphonooxypyruvate + L-Glutamate (R04173, EC 2.6.1.52). Catalysed by phosphoserine aminotransferase: serC (NCTC10937_03986).
L-Cystathionine <=> L-Homocysteine. L-Cystathionine + H2O <=> L-Homocysteine + Ammonia + Pyruvate (R01286, EC 4.4.1.13). Catalysed by cysteine-S-conjugate beta-lyase: patB (NCTC10937_02416).
L-Homocysteine <=> L-Methionine. 5-Methyltetrahydrofolate + L-Homocysteine <=> Tetrahydrofolate + L-Methionine (R00946, EC 2.1.1.13). Catalysed by 5-methyltetrahydrofolate--homocysteine methyltransferase: metH (NCTC10937_02520).
2-(2'-Methylthio)ethylmalic acid <=> 3-(2'-Methylthio)ethylmalic acid (R08620, EC 4.2.1.170). Catalysed by 3-isopropylmalate/(R)-2-methylmalate dehydratase large subunit: leuC.
2-Oxo-5-methylthiopentanoic acid <=> Homomethionine. 2-Oxo-5-methylthiopentanoic acid + L-Amino acid <=> Homomethionine + 2-Oxo acid (R08622, EC 2.6.1.-). Catalysed by branched-chain amino acid aminotransferase: ilvE.
L-Homocysteine <=> L-Methionine. 5-Methyltetrahydropteroyltri-L-glutamate + L-Homocysteine <=> Tetrahydropteroyltri-L-glutamate + L-Methionine (R04405, EC 2.1.1.14). Catalysed by 5-methyltetrahydropteroyltriglutamate--homocysteine methyltransferase: metE (NCTC10937_03097).
D-Glycerate <=> 2-Phospho-D-glycerate. D-Glycerate + ATP <=> 2-Phospho-D-glycerate + ADP (R08572, EC 2.7.1.165). Catalysed by glycerate 2-kinase: glxK (NCTC10937_02201).
2-Phospho-D-glycerate <=> Phosphoenolpyruvate. 2-Phospho-D-glycerate <=> Phosphoenolpyruvate + H2O (R00658, EC 4.2.1.11). Catalysed by enolase 1/2/3: eno (NCTC10937_00154), eno-1 (NCTC10937_01487).
2-Phospho-D-glycerate <=> 3-Phospho-D-glycerate (R01518, EC 5.4.2.12). Catalysed by 2,3-bisphosphoglycerate-independent phosphoglycerate mutase: gpmI (NCTC10937_00447).
Ammonia <=> L-Glutamine. L-Glutamine + H2O <=> L-Glutamate + Ammonia (R00256, EC 3.5.1.2, 6.3.5.5). Catalysed by glutaminase: glsA (NCTC10937_02876); carbamoyl-phosphate synthase large subunit: carB.
L-Proline <=> (S)-1-Pyrroline-5-carboxylate. L-Proline + NAD+ <=> (S)-1-Pyrroline-5-carboxylate + NADH + H+ (R01248, EC 1.5.1.2). Catalysed by pyrroline-5-carboxylate reductase: proC_1 (NCTC10937_00322), proC_2 (NCTC10937_03165).
L-Proline <=> (S)-1-Pyrroline-5-carboxylate. L-Proline + NADP+ <=> (S)-1-Pyrroline-5-carboxylate + NADPH + H+ (R01251, EC 1.5.1.2). Catalysed by pyrroline-5-carboxylate reductase: proC_1, proC_2.
L-Proline <=> (S)-1-Pyrroline-5-carboxylate. L-Proline + Quinone <=> (S)-1-Pyrroline-5-carboxylate + Hydroquinone (R01253, EC 1.5.5.2). Catalysed by RHH-type transcriptional regulator, proline utilization regulon repressor / proline dehydrogenase / delta 1-pyrroline-5-carboxylate dehydrogenase: putA (NCTC10937_00650).
ATP + Glycerol <=> ADP + sn-Glycerol 3-phosphate (R00847, EC 2.7.1.30). Catalysed by glycerol kinase: glpK (NCTC10937_04229).
Links D-Glyceraldehyde and D-Glycerate. D-Glyceraldehyde + NAD+ + H2O <=> D-Glycerate + NADH + H+ (R01752, EC 1.2.1.3). Catalysed by aldehyde dehydrogenase (NAD+): NCTC10937_01746, puuC3, gbsA.
Links Triacylglycerol and 1,2-Diacyl-sn-glycerol. Triacylglycerol + H2O <=> 1,2-Diacyl-sn-glycerol + Fatty acid (R02250, EC 3.1.1.3). Catalysed by triacylglycerol lipase: lip (NCTC10937_00801).
CDP-diacylglycerol <=> Phosphatidylserine. CDP-diacylglycerol + L-Serine <=> CMP + Phosphatidylserine (R01800, EC 2.7.8.8). Catalysed by CDP-diacylglycerol---serine O-phosphatidyltransferase: pssA (NCTC10937_01901); CDP-diacylglycerol---serine O-phosphatidyltransferase: pssA_2 (NCTC10937_04474).
Phosphatidylserine <=> Phosphatidylethanolamine. Phosphatidylserine <=> Phosphatidylethanolamine + CO2 (R02055, EC 4.1.1.65). Catalysed by phosphatidylserine decarboxylase: psd (NCTC10937_00741).
Phosphatidate <=> CDP-diacylglycerol. CTP + Phosphatidate <=> Diphosphate + CDP-diacylglycerol (R01799, EC 2.7.7.41). Catalysed by phosphatidate cytidylyltransferase: cdsA (NCTC10937_01472), cdsA-2 (NCTC10937_05252).
CDP-diacylglycerol <=> Phosphatidylcholine. CDP-diacylglycerol + Choline <=> CMP + Phosphatidylcholine (R05794, EC 2.7.8.24). Catalysed by phosphatidylcholine synthase: pcs (NCTC10937_03620).
Phosphatidate <=> 1-Acyl-sn-glycerol 3-phosphate. Phosphatidate + CoA <=> 1-Acyl-sn-glycerol 3-phosphate + Acyl-CoA (R02241, EC 2.3.1.51). Catalysed by 1-acyl-sn-glycerol-3-phosphate acyltransferase: plsC_1 (NCTC10937_00005).
1,2-Diacyl-sn-glycerol <=> Phosphatidate. ATP + 1,2-Diacyl-sn-glycerol <=> ADP + Phosphatidate (R02240, EC 2.7.1.107). Catalysed by diacylglycerol kinase (ATP): dgkA (NCTC10937_01509).
ADP <=> ATP. ATP + NDP <=> ADP + Nucleoside triphosphate (R00331, EC 2.7.4.6). Catalysed by nucleoside-diphosphate kinase: ndk (NCTC10937_01359).
L-Glutamate 5-semialdehyde <=> L-Glutamyl 5-phosphate. L-Glutamate 5-semialdehyde + Orthophosphate + NADP+ <=> L-Glutamyl 5-phosphate + NADPH + H+ (R03313, EC 1.2.1.41). Catalysed by glutamate-5-semialdehyde dehydrogenase: proA_6 (NCTC10937_04790).
